# Cardiolipin Biosynthesis CL(18:4(6Z,9Z,12Z,15Z)/18:4(6Z,9Z,12Z,15Z)/20:3(11Z,14Z,17Z)/18:4(6Z,9Z,12Z,15Z)) (SMP0220140)

Organism: Homo sapiens
Category: Metabolite Pathway / Metabolic

## Summary
Cardiolipin (CL) is an important component of the inner mitochondrial membrane where it constitutes about 20% of the total lipid composition. It is essential for the optimal function of numerous enzymes that are involved in mitochondrial energy metabolism (Wikipedia). Cardiolipin biosynthesis occurs mainly in the mitochondria, but there also exists an alternative synthesis route for CDP-diacylglycerol that takes place in the endoplasmic reticulum. This second route may supplement this pathway. All membrane-localized enzymes are coloured dark green in the image. First, dihydroxyacetone phosphate (or glycerone phosphate) from glycolysis is used by the cytosolic enzyme glycerol-3-phosphate dehydrogenase [NAD(+)] to synthesize sn-glycerol 3-phosphate. Second, the mitochondrial outer membrane enzyme glycerol-3-phosphate acyltransferase esterifies an acyl-group to the sn-1 position of sn-glycerol 3-phosphate to form 1-acyl-sn-glycerol 3-phosphate (lysophosphatidic acid or LPA). Third, the enzyme 1-acyl-sn-glycerol-3-phosphate acyltransferase converts LPA into phosphatidic acid (PA or 1,2-diacyl-sn-glycerol 3-phosphate) by esterifying an acyl-group to the sn-2 position of the glycerol backbone. PA is then transferred to the inner mitochondrial membrane to continue cardiolipin synthesis. Fourth, magnesium-dependent phosphatidate cytidylyltransferase catalyzes the conversion of PA into CDP-diacylglycerol. Fifth, CDP-diacylglycerol--glycerol-3-phosphate 3-phosphatidyltransferase synthesizes phosphatidylglycerophosphate (PGP). Sixth, phosphatidylglycerophosphatase and protein-tyrosine phosphatase dephosphorylates PGP to form phosphatidylglycerol (PG). Last, cardiolipin synthase catalyzes the synthesis of cardiolipin by transferring a phosphatidyl group from a second CDP-diacylglycerol to PG. It requires a divalent metal cation cofactor.

## Reactions among these elements
1. Dihydroxyacetone phosphate + NADH => Glycerol 3-phosphate + NAD; catalyst: Glycerol-3-phosphate dehydrogenase [NAD(+)], cytoplasmic (GPD1)
2. Stearidonoyl-CoA + Glycerol 3-phosphate => Coenzyme A + LysoPA(18:4(6Z,9Z,12Z,15Z)/0:0); catalyst: Glycerol-3-phosphate acyltransferase (GPAM)
3. LysoPA(18:4(6Z,9Z,12Z,15Z)/0:0) + Stearidonoyl-CoA => Coenzyme A + PA(18:4(6Z,9Z,12Z,15Z)/18:4(6Z,9Z,12Z,15Z)); catalyst: 1-Acyl-sn-glycerol-3-phosphate acyltransferase epsilon

## Proteins
Glycerol-3-phosphate dehydrogenase [NAD(+)], cytoplasmic (GPD1, P21695); 1-Acyl-sn-glycerol-3-phosphate acyltransferase epsilon (AGPAT5, Q9NUQ2); Phosphatidate cytidylyltransferase 2 (CDS2, O95674); CDP-diacylglycerol--glycerol-3-phosphate 3-phosphatidyltransferase, mitochondrial (PGS1, Q32NB8); Phosphatidylglycerophosphatase and protein-tyrosine phosphatase 1 (PTPMT1, Q8WUK0); Cardiolipin synthase (CRLS1, Q9UJA2); Glycerol-3-phosphate acyltransferase

## Genes in the diagram
GPAM

## Metabolites
Coenzyme A; Cytidine monophosphate; Cytidine triphosphate; Dihydroxyacetone phosphate; Glycerol 3-phosphate; Hydrogen Ion; LysoPA(18:4(6Z,9Z,12Z,15Z)/0:0); NAD; NADH; PA(18:4(6Z,9Z,12Z,15Z)/18:4(6Z,9Z,12Z,15Z)); PG(16:0/16:0); Phosphate; Pyrophosphate; Stearidonoyl-CoA; Water

## References
PMID 16678169, PMID 21173190, PMID 22409430, PMID 16460752, PMID 24549054, PMID 7772607, PMID 14702039, PMID 17974005